Glycerolipid metabolism - Lysinibacillus sp. YS11
KEGG pathway lys00561
Organism: Lysinibacillus sp. YS11 (Prokaryotes > Bacteria > Bacilli > Lysinibacillus)
Derived from the reference map by orthology, which does not show that the pathway is active here.
Class: Metabolism > Lipid metabolism

Reactions:
  1-Acyl-sn-glycerol 3-phosphate => Phosphatidate. Phosphatidate + CoA <=> 1-Acyl-sn-glycerol 3-phosphate + Acyl-CoA (R02241, EC 2.3.1.51). Catalysed by 1-acyl-sn-glycerol-3-phosphate acyltransferase: LBYS11_21065.
  Glycerol => sn-Glycerol 3-phosphate. ATP + Glycerol <=> ADP + sn-Glycerol 3-phosphate (R00847, EC 2.7.1.30). Catalysed by glycerol kinase: glpK (LBYS11_05575).
  Acyl phosphate + sn-Glycerol 3-phosphate => 1-Acyl-sn-glycerol 3-phosphate. Acyl phosphate + sn-Glycerol 3-phosphate <=> 1-Acyl-sn-glycerol 3-phosphate + Orthophosphate (R12241, EC 2.3.1.275). Catalysed by acyl phosphate:glycerol-3-phosphate acyltransferase: LBYS11_01985, LBYS11_06765, LBYS11_11820.
  1,2-Diacyl-sn-glycerol => Phosphatidate. ATP + 1,2-Diacyl-sn-glycerol <=> ADP + Phosphatidate (R02240, EC 2.7.1.107). Catalysed by diacylglycerol kinase (ATP): LBYS11_19990.
  Diglucosyldiacylglycerol => Glycerophosphoglycoglycerolipid. Phosphatidylglycerol + Diglucosyldiacylglycerol <=> 1,2-Diacyl-sn-glycerol + Glycerophosphoglycoglycerolipid (R05081, EC 2.7.8.20). Catalysed by lipoteichoic acid synthase: LBYS11_15995, LBYS11_14520.
  alpha-Kojibiosyldiacylglycerol => Glycerophosphoglycoglycerolipid. Phosphatidylglycerol + alpha-Kojibiosyldiacylglycerol <=> 1,2-Diacyl-sn-glycerol + Glycerophosphoglycoglycerolipid (R10849, EC 2.7.8.20). Catalysed by lipoteichoic acid synthase: LBYS11_15995, LBYS11_14520.
  D-Glyceraldehyde <=> D-Glycerate. D-Glyceraldehyde + NAD+ + H2O <=> D-Glycerate + NADH + H+ (R01752, EC 1.2.1.3). Catalysed by aldehyde dehydrogenase (NAD+): LBYS11_07925, LBYS11_03720.
  D-Glycerate => 2-Phospho-D-glycerate. D-Glycerate + ATP <=> 2-Phospho-D-glycerate + ADP (R08572, EC 2.7.1.165). Catalysed by glycerate 2-kinase: LBYS11_19215.
  Acyl-[acyl-carrier protein] => Acyl phosphate. Acyl-[acyl-carrier protein] + Orthophosphate <=> Acyl phosphate + Acyl-carrier protein (R12240, EC 2.3.1.274). Catalysed by phosphate acyltransferase: LBYS11_04820.
